One subsystem of Clostridium difficile 630 (csbl/Jenior_CdifficileGENRE_2021), a genome-scale metabolic model of Clostridioides difficile 630: 20 reactions and 23 genes.
The model file names no subsystems; reactions are grouped by the subsystem or pathway that their identifiers have in BiGG, VMH, KEGG or MetaCyc, so a group may be only a fragment of its pathway.

- ATP + L-Alanine + 0.05 RNA transcription ⇌ PPi + AMP + H+ + L-Alanyl-tRNA in the cytosol. L-Alanine:tRNA(Ala) ligase (AMP-forming) (EC 6.1.1.7), encoded by 272563.8.peg.1347.
- ATP + L-Arginine + 0.05 RNA transcription ⇌ PPi + AMP + H+ + L-Arginyl-tRNA in the cytosol. L-Arginine:tRNA(Arg) ligase (AMP-forming) (EC 6.1.1.19), encoded by 272563.8.peg.746.
- ATP + L-Asparagine + 0.05 RNA transcription ⇌ PPi + AMP + H+ + Asn-tRNA(Asn) in the cytosol. L-Asparagine:tRNA(Asn) ligase (AMP-forming) (EC 6.1.1.22), encoded by 272563.8.peg.2360.
- ATP + L-Aspartate + 0.05 RNA transcription ⇌ PPi + AMP + H+ + L-Aspartyl-tRNA(Asp) in the cytosol. L-Aspartate:tRNA(Asp) ligase (AMP-forming) (EC 6.1.1.12, 6.1.1.23), encoded by 272563.8.peg.2866.
- ATP + L-Cysteine + 0.05 RNA transcription ⇌ PPi + AMP + H+ + L-Cysteinyl-tRNA(Cys) in the cytosol. L-Cysteine:tRNA(Cys) ligase (AMP-forming) (EC 6.1.1.16), encoded by 272563.8.peg.62.
- ATP + L-Glutamine + 0.05 RNA transcription ⇌ PPi + AMP + H+ + Gln-tRNA(Gln) in the cytosol. L-Glutamine:tRNA(Gln) ligase (AMP-forming) (EC 6.1.1.18), encoded by 272563.8.peg.2166.
- ATP + L-Glutamate + 0.05 RNA transcription ⇌ PPi + AMP + H+ + Glu-tRNA(Gln) in the cytosol. L-Glutamate:tRNA(Gln) ligase (AMP-forming) (EC 6.1.1.24), encoded by 272563.8.peg.60.
- ATP + Glycine + 0.05 RNA transcription ⇌ PPi + AMP + H+ + Glycyl-tRNA(Gly) in the cytosol. Glycine:tRNA(Gly) ligase (AMP-forming) (EC 6.1.1.14), encoded by 272563.8.peg.2551 and 272563.8.peg.2552.
- ATP + L-Histidine + 0.05 RNA transcription ⇌ PPi + AMP + H+ + L-Histidyl-tRNA(His) in the cytosol. L-Histidine:tRNA(His) ligase (AMP-forming) (EC 6.1.1.21), encoded by 272563.8.peg.2867.
- ATP + L-Isoleucine + 0.05 RNA transcription ⇌ PPi + AMP + H+ + L-Isoleucyl-tRNA(Ile) in the cytosol. L-Isoleucine:tRNA(Ile) ligase (AMP-forming) (EC 6.1.1.5), encoded by 272563.8.peg.2741.
- ATP + L-Leucine + 0.05 RNA transcription ⇌ PPi + AMP + H+ + L-Leucyl-tRNA in the cytosol. L-Leucine:tRNA(Leu) ligase (AMP-forming) (EC 6.1.1.4), encoded by 272563.8.peg.2644.
- ATP + L-Lysine + 0.05 RNA transcription ⇌ PPi + AMP + H+ + L-Lysyl-tRNA in the cytosol. L-Lysine:tRNALys ligase (AMP-forming) (EC 6.1.1.6), encoded by 272563.8.peg.3722.
- ATP + L-Methionine + 0.05 RNA transcription ⇌ PPi + AMP + H+ + L-Methionyl-tRNA in the cytosol. L-Methionine:tRNAMet ligase (AMP-forming) (EC 6.1.1.10), encoded by 272563.8.peg.3708.
- ATP + L-Phenylalanine + 0.05 RNA transcription ⇌ PPi + AMP + H+ + L-Phenylalanyl-tRNA(Phe) in the cytosol. L-Phenylalanine:tRNA(Ala) ligase (AMP-forming) (EC 6.1.1.20), encoded by 272563.8.peg.734 and 272563.8.peg.735.
- ATP + L-Proline + 0.05 RNA transcription ⇌ PPi + AMP + H+ + L-Prolyl-tRNA(Pro) in the cytosol. L-Proline:tRNA(Pro) ligase (AMP-forming) (EC 6.1.1.15), encoded by 272563.8.peg.58.
- ATP + L-Serine + 0.05 RNA transcription ⇌ PPi + AMP + H+ + L-Seryl-tRNA(Ser) in the cytosol. L-Serine:tRNA(Ser) ligase (AMP-forming) (EC 6.1.1.11), encoded by 272563.8.peg.22 or 272563.8.peg.2968.
- ATP + L-Threonine + 0.05 RNA transcription ⇌ PPi + AMP + H+ + L-Threonyl-tRNA(Thr) in the cytosol. L-Threonine:tRNA(Thr) ligase (AMP-forming) (EC 6.1.1.3), encoded by 272563.8.peg.601.
- ATP + L-Tryptophan + 0.05 RNA transcription ⇌ PPi + AMP + H+ + L-Tryptophanyl-tRNA(Trp) in the cytosol. L-Tryptophan -tRNA(Trp) ligase (AMP-forming) (EC 6.1.1.2), encoded by 272563.8.peg.2733.
- ATP + L-Tyrosine + 0.05 RNA transcription ⇌ PPi + AMP + H+ + L-Tyrosyl-tRNA(Tyr) in the cytosol. L-Tyrosine:tRNA(Tyr) ligase (AMP-forming) (EC 6.1.1.1), encoded by 272563.8.peg.1597.
- ATP + L-Valine + 0.05 RNA transcription ⇌ PPi + AMP + H+ + L-Valyl-tRNA(Val) in the cytosol. L-Valine:tRNAVal ligase (AMP-forming) (EC 6.1.1.9), encoded by 272563.8.peg.3409.

Genes: 272563.8.peg.1347, 272563.8.peg.746, 272563.8.peg.2360, 272563.8.peg.2866, 272563.8.peg.62, 272563.8.peg.2166, 272563.8.peg.60, 272563.8.peg.2551, 272563.8.peg.2552, 272563.8.peg.2867, 272563.8.peg.2741, 272563.8.peg.2644, 272563.8.peg.3722, 272563.8.peg.3708, 272563.8.peg.734, 272563.8.peg.735, 272563.8.peg.58, 272563.8.peg.22, 272563.8.peg.2968, 272563.8.peg.601, 272563.8.peg.2733, 272563.8.peg.1597, 272563.8.peg.3409

Subsystem: Aminoacyl-tRNA biosynthesis